Fructose and mannose metabolism in an organism or community that the file does not name
Subsystem of SRR9206082.asm1 (Gibbons-Lab/2021_microbiome_course_data), a genome-scale metabolic model of an organism or community that the file does not name. It holds 8 reactions and 11 genes.
The model file names no subsystems; reactions are grouped by the subsystem or pathway that their identifiers have in BiGG, VMH, KEGG or MetaCyc, so a group may be only a fragment of its pathway.

1. A6PAG
   ATP + D-Galactose → ADP + D-Galactose 6-phosphate + H+  (cytosol)
   Genes: k141_338_17

2. A6PAG2
   ATP + Beta D-Galactose → ADP + D-Galactose 6-phosphate + H+  (cytosol)
   Genes: k141_338_17

3. CD6P
   CTP + D-Fructose 6-phosphate → CDP + D-Fructose 1,6-bisphosphate + H+  (cytosol)
   Genes: k141_203_41

4. D Fructose 1 phosphate D glyceraldehyde 3 phosphate lyase, EC 4.1.2.13
   D-Fructose 1-phosphate ⇌ Dihydroxyacetone phosphate + D-Glyceraldehyde  (cytosol)
   Genes: k141_996_32

5. ID6P
   D-Fructose 6-phosphate + ITP → D-Fructose 1,6-bisphosphate + H+ + IDP  (cytosol)
   Genes: k141_203_41

6. Mannose 1 phosphate guanylyltransferase, EC 2.7.7.13
   GTP + H+ + D-Mannose 1-phosphate → GDP-D-mannose + Diphosphate  (cytosol)
   Genes: k141_745_23 or k141_762_158 or k141_762_171 or k141_839_23

7. D sorbitol dehydrogenase  D fructose producing, EC 1.1.1.14, 1.1.1.15
   NAD+ + D-Sorbitol → D-Fructose + H+ + NADH  (cytosol)
   Genes: k141_1095_190 or k141_1211_66 or k141_1295_35 or k141_862_82

8. UTP:D-fructose-6-phosphate 1-phosphotransferase EC:2.7.1.11
   D-Fructose 6-phosphate + UTP → D-Fructose 1,6-bisphosphate + H+ + UDP  (cytosol)
   Genes: k141_203_41

Genes: k141_338_17, k141_203_41, k141_996_32, k141_745_23, k141_762_158, k141_762_171, k141_839_23, k141_1095_190, k141_1211_66, k141_1295_35, k141_862_82